One subsystem of AGORA2 Streptococcus pneumoniae GA40410, a genome-scale metabolic model of Streptococcus pneumoniae GA40410, version 2.01: 7 reactions and 7 genes.

reaction | equation | compartment | EC | gene rule | PMID
D-Fructose 1-Phosphate D-Glyceraldehyde-3-Phosphate-Lyase | D-Fructose 1-phosphate <-> Dihydroxyacetone phosphate + D-Glyceraldehyde | cytosol | 4.1.2.13 | CN43_RS06180 | -
L-fuculose 1-phosphate aldolase | L-Fuculose 1-phosphate <-> Dihydroxyacetone phosphate + (S)-lactaldehyde | cytosol | 4.1.2.17 | CN43_RS13695 | -
L-fucose isomerase | L-fucose <-> L-fuculose | cytosol | 5.3.1.25 | CN43_RS13650 | -
L-fuculokinase | ATP + L-fuculose -> ADP + L-Fuculose 1-phosphate + H+ | cytosol | 2.7.1.51 | CN43_RS13700 | -
Hexokinase (D-Fructose:ATP) | ATP + D-Fructose -> ADP + D-Fructose 6-phosphate + H+ | cytosol | 2.7.1.1, 2.7.1.4 | CN43_RS11215 | -
Mannose-6-Phosphate Isomerase | D-Mannose 6-phosphate <-> D-Fructose 6-phosphate | cytosol | 5.3.1.8 | CN43_RS06765 | -
Alpha-galactosidase (EC 3.2.1.22) | H2O + mannotriose (beta-1,4) <-> D-Galactose + Melibiose | cytosol | 3.2.1.22 | CN43_RS12130 | -

Subsystem: Fructose and mannose metabolism